One subsystem of 378_genome (pavan-kumar-s/community_modelling), a genome-scale metabolic model of an organism or community that the file does not name: 20 reactions and 6 genes.

1. Succinyl-CoA:L-homoserine O-succinyltransferase, EC 2.3.1.46
   Succinyl-CoA + L-Homoserine -> CoA + O-Succinyl-L-homoserine  (cytosol)
   Genes: NODE_1_1345349_1344429

2. O-Succinyl-L-homoserine succinate-lyase (adding cysteine), EC 2.5.1.48
   H+ + Succinate + Cystathionine <-> L-Cysteine + O-Succinyl-L-homoserine  (cytosol)
   Genes: NODE_2_184841_186058

3. L-Cysteine hydrogen-sulfide-lyase (deaminating; pyruvate-forming), EC 4.4.1.13, 4.4.1.6, 4.4.1.8
   H2O + L-Cysteine -> Pyruvate + H+ + NH3 + H2S  (cytosol)
   Genes: NODE_1_736699_737850 or NODE_1_2209541_2210692 or NODE_2_184841_186058 or NODE_3_247853_249067

4. L-Cystine L-Cysteine-lyase (deaminating), EC 4.4.1.13, 4.4.1.6, 4.4.1.8
   H2O + L-Cystine <-> Pyruvate + NH3 + Thiocysteine  (cytosol)
   Genes: NODE_1_736699_737850 or NODE_1_2209541_2210692 or NODE_2_184841_186058 or NODE_3_247853_249067

5. O4-succinyl-L-homoserine:hydrogen sulfide S-(3-amino-3-carboxypropyl)transferase, EC 2.5.1.48
   H2S + O-Succinyl-L-homoserine <-> Homocysteine + Succinate  (cytosol)
   Genes: NODE_2_184841_186058

6. O4-succinyl-L-homoserine:L-selenocysteine Se-(3-amino-3-carboxypropyl)transferase, EC 2.5.1.48
   Selenocysteine + O-Succinylhomoserine <-> H+ + Succinate + Selenocystathionine  (cytosol)
   Genes: NODE_2_184841_186058

7. O-Succinyl-L-homoserine succinate-lyase (adding cysteine), EC 2.5.1.48
   L-Cysteine + O-Succinyl-L-homoserine <-> H+ + Succinate + (2R)-2-azaniumyl-4-{[(2R)-2-azaniumyl-2-carboxylatoethyl]sulfanyl}butanoate  (cytosol)
   Genes: NODE_2_184841_186058

8. L-cystathionine L-homocysteine-lyase (deaminating; pyruvate-forming), EC 4.4.1.13, 4.4.1.6, 4.4.1.8
   H2O + (2R)-2-azaniumyl-4-{[(2R)-2-azaniumyl-2-carboxylatoethyl]sulfanyl}butanoate -> Pyruvate + NH3 + Homocysteine  (cytosol)
   Genes: NODE_1_736699_737850 or NODE_1_2209541_2210692 or NODE_2_184841_186058 or NODE_3_247853_249067

9. 5-Methyltetrahydrofolate:L-homocysteine S-methyltransferase, EC 2.1.1.13
   Homocysteine + 5-Methyltetrahydrofolate -> L-Methionine + Tetrahydrofolate  (cytosol)
   Genes: NODE_1_1664676_1661095

10. 5-Methyltetrahydropteroyltri-L-glutamate:L-homocysteine S-methyltransferase, EC 2.1.1.14
   Homocysteine + 5-Methyltetrahydropteroyltri-L-glutamate -> L-Methionine + Tetrahydropteroyltri-L-glutamate  (cytosol)

11. 5-methyltetrahydropteroyltri-L-glutamate:L-selenohomocysteine Se-methyltransferase, EC 2.1.1.13
   5-Methyltetrahydropteroyltri-L-glutamate + Selenohomocysteine <-> Tetrahydropteroyltri-L-glutamate + Selenomethionine  (cytosol)
   Genes: NODE_1_1664676_1661095

12. Selenocystathionine L-homocysteine-lyase (deaminating), EC 4.4.1.13, 4.4.1.6, 4.4.1.8
   H2O + Selenocystathionine -> Pyruvate + NH3 + Selenohomocysteine  (cytosol)
   Genes: NODE_1_736699_737850 or NODE_1_2209541_2210692 or NODE_2_184841_186058 or NODE_3_247853_249067

13. O-Acetylhomoserine succinate-lyase (adding cysteine), EC 2.5.1.48
   Selenocysteine + O-Acetylhomoserine <-> H+ + Acetate + Selenocystathionine  (cytosol)
   Genes: NODE_2_184841_186058

14. O-Acetyl-L-homoserine succinate-lyase (adding cysteine), EC 2.5.1.48
   O-Acetyl-L-homoserine + L-Cysteine <-> H+ + Acetate + Cystathionine  (cytosol)
   Genes: NODE_2_184841_186058

15. Cystathionine L-homocysteine-lyase (deaminating), EC 4.4.1.13, 4.4.1.6, 4.4.1.8
   H2O + Cystathionine -> Pyruvate + NH3 + Homocysteine  (cytosol)
   Genes: NODE_1_736699_737850 or NODE_1_2209541_2210692 or NODE_2_184841_186058 or NODE_3_247853_249067

16. O-phosphorylhomoserine:selenocysteine Se-(3-amino-3-carboxypropyl)transferase, EC 2.5.1.48
   Selenocysteine + O-Phosphorylhomoserine <-> H+ + Phosphate + Selenocystathionine  (cytosol)
   Genes: NODE_2_184841_186058

17. O-succinylhomoserine lyase (methanethiol), EC 2.5.1.48
   MTTL + O-Succinyl-L-homoserine -> H+ + L-Methionine + Succinate  (cytosol)
   Genes: NODE_2_184841_186058

18. S-Alkyl-L-cysteine alkylthiol-lyase (deaminating), EC 4.4.1.13, 4.4.1.6, 4.4.1.8
   H+ + H2O + S-Alkyl-L-cysteine -> Pyruvate + NH3 + Alkyl thiol  (cytosol)
   Genes: NODE_1_736699_737850 or NODE_1_2209541_2210692 or NODE_2_184841_186058 or NODE_3_247853_249067

19. RS-CH2-CH(NH3+)COO- thiol-lyase (deaminating), EC 4.4.1.13, 4.4.1.6, 4.4.1.8
   H+ + H2O + S-Aryl-L-cysteine -> Pyruvate + NH3 + RSH  (cytosol)
   Genes: NODE_1_736699_737850 or NODE_1_2209541_2210692 or NODE_2_184841_186058 or NODE_3_247853_249067

20. O-phosphorylhomoserine:selenocysteine Se-(3-amino-3-carboxypropyl)transferase, EC 2.5.1.48
   O-Phospho-L-homoserine + Selenocysteine -> Phosphate + Selenocystathionine  (cytosol)
   Genes: NODE_2_184841_186058

Genes: NODE_1_736699_737850, NODE_1_2209541_2210692, NODE_2_184841_186058, NODE_3_247853_249067, NODE_1_1664676_1661095, NODE_1_1345349_1344429

Subsystem: L-methionine biosynthesis I